Carbon metabolism - Stygiolobus azoricus
KEGG pathway sazo01200
Organism: Stygiolobus azoricus (Prokaryotes > Archaea > Thermoproteota > Stygiolobus)
Derived from the reference map by orthology, which does not show that the pathway is active here.
Class: Pathway map

Carbon metabolism is the most basic aspect of life. This map presents an overall view of central carbon metabolism, where the number of carbons is shown for each compound denoted by a circle, excluding a cofactor (CoA, CoM, THF, or THMPT) that is replaced by an asterisk. The map contains carbon utilization pathways of glycolysis (map00010), pentose phosphate pathway (map00030), and citrate cycle (map00020), and six known carbon fixation pathways (map00710 and map00720) as well as some pathways of methane metabolism (map00680). The six carbon fixation pathways are: (1) reductive pentose phosphate cycle (Calvin cycle) in plants and cyanobacteria that perform oxygenic photosynthesis, (2) reductive citrate cycle in photosynthetic green sulfur bacteria and some chemolithoautotrophs, (3) 3-hydroxypropionate bi-cycle in photosynthetic green nonsulfur bacteria, two variants of 4-hydroxybutyrate pathways in Crenarchaeota called (4) hydroxypropionate-hydroxybutyrate cycle and (5) dicarboxylate-hydroxybutyrate cycle, and (6) reductive acetyl-CoA pathway in methanogenic bacteria.

## Hydroxypropionate-hydroxybutylate cycle (module M00375, complete in this genome)
(1) Acetyl-CoA => Malonyl-CoA. ATP + Acetyl-CoA + HCO3- <=> ADP + Orthophosphate + Malonyl-CoA (R00742, EC 6.4.1.2). Catalysed by acetyl-CoA/propionyl-CoA carboxylase: D1868_01170; acetyl-CoA/propionyl-CoA carboxylase: D1868_01180; biotin carboxyl carrier protein: D1868_01175.
(2) Malonyl-CoA => 3-Oxopropanoate. 3-Oxopropanoate + CoA + NADP+ <=> Malonyl-CoA + NADPH + H+ (R00740, EC 1.2.1.75). Catalysed by malonyl-CoA/succinyl-CoA reductase (NADPH): asd (D1868_09095).
(3) 3-Oxopropanoate => 3-Hydroxypropanoate. 3-Hydroxypropanoate + NADP+ <=> 3-Oxopropanoate + NADPH + H+ (R09289, EC 1.1.1.298). Catalysed by 3-hydroxypropionate dehydrogenase (NADP+): D1868_05505.
(4) 3-Hydroxypropanoate => 3-Hydroxypropionyl-CoA. 3-Hydroxypropionyl-CoA + Diphosphate + AMP <=> 3-Hydroxypropanoate + CoA + ATP (R09286, EC 6.2.1.36). Catalysed by 3-hydroxypropionyl-coenzyme A synthetase: acs (D1868_03325).
(5) 3-Hydroxypropionyl-CoA => Propenoyl-CoA. 3-Hydroxypropionyl-CoA <=> Propenoyl-CoA + H2O (R03045, EC 4.2.1.116). Catalysed by 3-hydroxypropionyl-coenzyme A dehydratase: D1868_05545.
(6) Propenoyl-CoA => Propanoyl-CoA. Propanoyl-CoA + NADP+ <=> Propenoyl-CoA + NADPH + H+ (R00919, EC 1.3.1.84). Catalysed by acryloyl-coenzyme A reductase: D1868_01515.
(7) Propanoyl-CoA => (S)-Methylmalonyl-CoA. ATP + Propanoyl-CoA + HCO3- <=> ADP + Orthophosphate + (S)-Methylmalonyl-CoA (R01859, EC 6.4.1.3). Catalysed by acetyl-CoA/propionyl-CoA carboxylase: D1868_01170; acetyl-CoA/propionyl-CoA carboxylase: D1868_01180; biotin carboxyl carrier protein: D1868_01175.
(8) (S)-Methylmalonyl-CoA => (R)-Methylmalonyl-CoA. (R)-Methylmalonyl-CoA <=> (S)-Methylmalonyl-CoA (R02765, EC 5.1.99.1). Catalysed by methylmalonyl-CoA/ethylmalonyl-CoA epimerase: mce (D1868_07950).
(9) (R)-Methylmalonyl-CoA <=> Succinyl-CoA (R00833, EC 5.4.99.2). Catalysed by methylmalonyl-CoA mutase, N-terminal domain: D1868_07945; methylmalonyl-CoA mutase, C-terminal domain: D1868_09470.
(10) Succinyl-CoA => Succinate semialdehyde. Succinyl-CoA + NADPH + H+ <=> Succinate semialdehyde + NADP+ + CoA (R09280, EC 1.2.1.76). Catalysed by malonyl-CoA/succinyl-CoA reductase (NADPH): asd.
(11) Succinate semialdehyde <=> 4-Hydroxybutanoic acid. 4-Hydroxybutanoic acid + NADP+ <=> Succinate semialdehyde + H+ + NADPH (R09281, EC 1.1.1.-). Catalysed by succinate semialdehyde reductase (NADPH): D1868_09660.
(12) 4-Hydroxybutanoic acid => 4-Hydroxybutyryl-CoA. 4-Hydroxybutanoic acid + ATP + CoA <=> 4-Hydroxybutyryl-CoA + AMP + Diphosphate (R09279, EC 6.2.1.40). Catalysed by 4-hydroxybutyrate---CoA ligase (AMP-forming): D1868_09495.
(13) 4-Hydroxybutyryl-CoA <=> Crotonoyl-CoA. 4-Hydroxybutyryl-CoA <=> Crotonoyl-CoA + H2O (R10782, EC 4.2.1.120). Catalysed by 4-hydroxybutyryl-CoA dehydratase / vinylacetyl-CoA-Delta-isomerase: D1868_09500.
(14) Crotonoyl-CoA <=> (S)-3-Hydroxybutanoyl-CoA. (S)-3-Hydroxybutanoyl-CoA <=> Crotonoyl-CoA + H2O (R03026, EC 4.2.1.17). Catalysed by enoyl-CoA hydratase / 3-hydroxyacyl-CoA dehydrogenase: D1868_09490.
(15) (S)-3-Hydroxybutanoyl-CoA <=> Acetoacetyl-CoA. (S)-3-Hydroxybutanoyl-CoA + NAD+ <=> Acetoacetyl-CoA + NADH + H+ (R01975, EC 1.1.1.35). Catalysed by enoyl-CoA hydratase / 3-hydroxyacyl-CoA dehydrogenase: D1868_09490.
(16) Acetoacetyl-CoA <=> Acetyl-CoA. 2 Acetyl-CoA <=> CoA + Acetoacetyl-CoA (R00238, EC 2.3.1.9). Catalysed by acetyl-CoA C-acetyltransferase: D1868_04860, D1868_07045, D1868_07050, D1868_10290.

## Citrate cycle (TCA cycle, Krebs cycle) (module M00009, complete in this genome)
(1) Acetyl-CoA + Oxaloacetate <=> Citrate. Citrate + CoA <=> Acetyl-CoA + H2O + Oxaloacetate (R00351, EC 2.3.3.5). Catalysed by 2-methylcitrate synthase: D1868_01210.
(2) Citrate => Isocitrate. Citrate <=> cis-Aconitate + H2O (R01325, EC 4.2.1.3). Catalysed by aconitate hydratase A / 2-methylisocitrate dehydratase: acnA (D1868_03635). Then: Isocitrate <=> cis-Aconitate + H2O (R01900, EC 4.2.1.3). Catalysed by aconitate hydratase A / 2-methylisocitrate dehydratase: acnA. Alternatively: Citrate <=> Isocitrate (R01324, EC 4.2.1.3). Catalysed by aconitate hydratase A / 2-methylisocitrate dehydratase: acnA.
(3) Isocitrate => 2-Oxoglutarate. Isocitrate + NADP+ <=> Oxalosuccinate + NADPH + H+ (R01899, EC 1.1.1.42). Catalysed by isocitrate dehydrogenase: D1868_09125. Then: Oxalosuccinate <=> 2-Oxoglutarate + CO2 (R00268, EC 1.1.1.42). Catalysed by isocitrate dehydrogenase: D1868_09125. Alternatively: Isocitrate + NADP+ <=> 2-Oxoglutarate + CO2 + NADPH + H+ (R00267, EC 1.1.1.42). Catalysed by isocitrate dehydrogenase: D1868_09125.
(4) 2-Oxoglutarate + Enzyme N6-(lipoyl)lysine => [Dihydrolipoyllysine-residue succinyltransferase] S-succinyldihydrolipoyllysine. Reaction R00621 then R03316 or R01700. No gene is listed for this step.
(5) [Dihydrolipoyllysine-residue succinyltransferase] S-succinyldihydrolipoyllysine => Succinyl-CoA + Enzyme N6-(dihydrolipoyl)lysine. Reaction R02570. No gene is listed for this step.
(6) Enzyme N6-(dihydrolipoyl)lysine => Enzyme N6-(lipoyl)lysine. Enzyme N6-(dihydrolipoyl)lysine + NAD+ <=> Enzyme N6-(lipoyl)lysine + NADH + H+ (R07618, EC 1.8.1.4). Catalysed by dihydrolipoyl dehydrogenase: D1868_04040, D1868_05395, D1868_09990, D1868_10080.
Alternative to steps 4-5: 2-Oxoglutarate <=> Succinyl-CoA. 2 Reduced ferredoxin + Succinyl-CoA + CO2 + 2 H+ <=> 2 Oxidized ferredoxin + 2-Oxoglutarate + CoA (R01197, EC 1.2.7.11, 1.2.7.3). Catalysed by 2-oxoglutarate/2-oxoacid ferredoxin oxidoreductase subunit alpha: D1868_00575; 2-oxoglutarate/2-oxoacid ferredoxin oxidoreductase subunit beta: D1868_00580, D1868_08365.
(7) Succinyl-CoA <=> Succinate. ATP + Succinate + CoA <=> ADP + Orthophosphate + Succinyl-CoA (R00405, EC 6.2.1.5). Catalysed by succinyl-CoA synthetase alpha subunit: sucD (D1868_00180); succinyl-CoA synthetase beta subunit: D1868_00175.
(8) Succinate <=> Fumarate. Quinone + Succinate <=> Hydroquinone + Fumarate (R02164, EC 1.3.5.1). Catalysed by succinate dehydrogenase flavoprotein subunit: D1868_10380; succinate dehydrogenase iron-sulfur subunit: D1868_07320, D1868_10375; succinate dehydrogenase cytochrome b subunit: D1868_07315, D1868_10370; succinate dehydrogenase subunit D: D1868_10365.
(9) Fumarate <=> (S)-Malate. (S)-Malate <=> Fumarate + H2O (R01082, EC 4.2.1.2). Catalysed by fumarate hydratase, class II: D1868_09820.
(10) (S)-Malate <=> Oxaloacetate. (S)-Malate + NAD+ <=> Oxaloacetate + NADH + H+ (R00342, EC 1.1.1.37). Catalysed by malate dehydrogenase: D1868_03445.

## Glycolysis, core module involving three-carbon compounds (module M00002, complete in this genome)
(1) Glycerone phosphate <=> D-Glyceraldehyde 3-phosphate. D-Glyceraldehyde 3-phosphate <=> Glycerone phosphate (R01015, EC 5.3.1.1). Catalysed by triosephosphate isomerase (TIM): tpiA (D1868_09790).
(2) D-Glyceraldehyde 3-phosphate <=> 3-Phospho-D-glyceroyl phosphate. D-Glyceraldehyde 3-phosphate + Orthophosphate + NAD+ <=> 3-Phospho-D-glyceroyl phosphate + NADH + H+ (R01061, EC 1.2.1.59). Catalysed by glyceraldehyde-3-phosphate dehydrogenase (NAD(P)+) (phosphorylating): D1868_04885. Alternatively: D-Glyceraldehyde 3-phosphate + Orthophosphate + NADP+ <=> 3-Phospho-D-glyceroyl phosphate + NADPH + H+ (R01063, EC 1.2.1.59). Catalysed by glyceraldehyde-3-phosphate dehydrogenase (NAD(P)+) (phosphorylating): D1868_04885.
(3) 3-Phospho-D-glyceroyl phosphate <=> 3-Phospho-D-glycerate. ATP + 3-Phospho-D-glycerate <=> ADP + 3-Phospho-D-glyceroyl phosphate (R01512, EC 2.7.2.3). Catalysed by phosphoglycerate kinase: pgk (D1868_04890).
(4) 3-Phospho-D-glycerate <=> 2-Phospho-D-glycerate. 2-Phospho-D-glycerate <=> 3-Phospho-D-glycerate (R01518, EC 5.4.2.11, 5.4.2.12). Catalysed by 2,3-bisphosphoglycerate-dependent phosphoglycerate mutase: D1868_09360; 2,3-bisphosphoglycerate-independent phosphoglycerate mutase: D1868_02540.
(5) 2-Phospho-D-glycerate <=> Phosphoenolpyruvate. 2-Phospho-D-glycerate <=> Phosphoenolpyruvate + H2O (R00658, EC 4.2.1.11). Catalysed by enolase 1/2/3: D1868_04795.
(6) Phosphoenolpyruvate => Pyruvate. ATP + Pyruvate <=> ADP + Phosphoenolpyruvate (R00200, EC 2.7.1.40). Catalysed by pyruvate kinase: pyk (D1868_05630).

## Semi-phosphorylative Entner-Doudoroff pathway, gluconate/galactonate => glycerate-3P (module M00633, complete in this genome)
(1) D-Gluconic acid => 2-Dehydro-3-deoxy-D-gluconate. D-Gluconic acid <=> 2-Dehydro-3-deoxy-D-gluconate + H2O (R01538, EC 4.2.1.140). Catalysed by gluconate/galactonate dehydratase: D1868_08675.
(2) 2-Dehydro-3-deoxy-D-gluconate => 2-Dehydro-3-deoxy-6-phospho-D-gluconate. ATP + 2-Dehydro-3-deoxy-D-gluconate <=> ADP + 2-Dehydro-3-deoxy-6-phospho-D-gluconate (R01541, EC 2.7.1.178). Catalysed by 2-dehydro-3-deoxyglucono/galactono-kinase: D1868_10840.
(3) 2-Dehydro-3-deoxy-6-phospho-D-gluconate <=> D-Glyceraldehyde 3-phosphate + Pyruvate (R05605, EC 4.1.2.55). Catalysed by 2-dehydro-3-deoxy-phosphogluconate/2-dehydro-3-deoxy-6-phosphogalactonate aldolase: D1868_10845.
(4) New starting compound: D-Galactonate => 2-Dehydro-3-deoxy-D-galactonate. D-Galactonate <=> 2-Dehydro-3-deoxy-D-galactonate + H2O (R03033, EC 4.2.1.140). Catalysed by gluconate/galactonate dehydratase: D1868_08675.
(5) 2-Dehydro-3-deoxy-D-galactonate => 2-Dehydro-3-deoxy-6-phospho-D-galactonate. ATP + 2-Dehydro-3-deoxy-D-galactonate <=> ADP + 2-Dehydro-3-deoxy-6-phospho-D-galactonate (R03387, EC 2.7.1.178). Catalysed by 2-dehydro-3-deoxyglucono/galactono-kinase: D1868_10840.
(6) 2-Dehydro-3-deoxy-6-phospho-D-galactonate => D-Glyceraldehyde 3-phosphate. 2-Dehydro-3-deoxy-6-phospho-D-galactonate <=> Pyruvate + D-Glyceraldehyde 3-phosphate (R01064, EC 4.1.2.55). Catalysed by 2-dehydro-3-deoxy-phosphogluconate/2-dehydro-3-deoxy-6-phosphogalactonate aldolase: D1868_10845.
(7) D-Glyceraldehyde 3-phosphate => 3-Phospho-D-glycerate. D-Glyceraldehyde 3-phosphate + NADP+ + H2O <=> 3-Phospho-D-glycerate + NADPH + H+ (R01058, EC 1.2.1.90). Catalysed by glyceraldehyde-3-phosphate dehydrogenase [NAD(P)+]: D1868_10855. Alternatively: D-Glyceraldehyde 3-phosphate + NAD+ + H2O <=> 3-Phospho-D-glycerate + NADH + H+ (R10860, EC 1.2.1.90). Catalysed by glyceraldehyde-3-phosphate dehydrogenase [NAD(P)+]: D1868_10855.

## Methylcitrate cycle (module M00982, complete in this genome)
(1) Oxaloacetate + Propanoyl-CoA <=> 2-Methylcitrate. 2-Methylcitrate + CoA <=> Propanoyl-CoA + Oxaloacetate + H2O (R00931, EC 2.3.3.5). Catalysed by 2-methylcitrate synthase: D1868_01210.
(2) 2-Methylcitrate => 2-Methyl-trans-aconitate. Reaction R11263. No gene is listed for this step.
(3) 2-Methyl-trans-aconitate => (Z)-But-2-ene-1,2,3-tricarboxylate. Reaction R11264. No gene is listed for this step.
Alternative to steps 2-3: 2-Methylcitrate => (Z)-But-2-ene-1,2,3-tricarboxylate. 2-Methylcitrate <=> (Z)-But-2-ene-1,2,3-tricarboxylate + H2O (R04424, EC 4.2.1.79). Catalysed by 2-methylcitrate dehydratase: D1868_03440.
(4) (Z)-But-2-ene-1,2,3-tricarboxylate <=> (2S,3R)-3-Hydroxybutane-1,2,3-tricarboxylate. (2S,3R)-3-Hydroxybutane-1,2,3-tricarboxylate <=> (Z)-But-2-ene-1,2,3-tricarboxylate + H2O (R04425, EC 4.2.1.99). Catalysed by aconitate hydratase A / 2-methylisocitrate dehydratase: acnA.
(5) (2S,3R)-3-Hydroxybutane-1,2,3-tricarboxylate <=> Succinate. (2S,3R)-3-Hydroxybutane-1,2,3-tricarboxylate <=> Pyruvate + Succinate (R00409, EC 4.1.3.30). Catalysed by methylisocitrate lyase: prpB (D1868_03435).
(6) Succinate <=> Fumarate. Reaction R02164 (D1868_10380, D1868_07320, D1868_10375, D1868_07315, D1868_10370, D1868_10365), as in step 8 of module M00009.
(7) Fumarate <=> (S)-Malate. Reaction R01082 (D1868_09820), as in step 9 of module M00009.
(8) (S)-Malate <=> Oxaloacetate. Reaction R00342 (D1868_03445), as in step 10 of module M00009.

## Glycine cleavage system (module M00621, complete in this genome)
(1) Glycine + Lipoylprotein <=> [Protein]-S8-aminomethyldihydrolipoyllysine + CO2 (R03425, EC 1.4.4.2). Catalysed by glycine cleavage system P protein (glycine dehydrogenase) subunit 1: D1868_04770; glycine cleavage system P protein (glycine dehydrogenase) subunit 2: D1868_04775.
(2) [Protein]-S8-aminomethyldihydrolipoyllysine + Tetrahydrofolate <=> Dihydrolipoylprotein + 5,10-Methylenetetrahydrofolate + Ammonia (R04125, EC 2.1.2.10). Catalysed by glycine cleavage system T protein (aminomethyltransferase): gcvT (D1868_04765).
(3) Dihydrolipoylprotein => Lipoylprotein. Dihydrolipoylprotein + NAD+ <=> Lipoylprotein + NADH + H+ (R03815, EC 1.8.1.4). Catalysed by dihydrolipoyl dehydrogenase: D1868_04040, D1868_05395, D1868_09990, D1868_10080.
(4) From the substrate of step 2: Glycine + Tetrahydrofolate => Ammonia + 5,10-Methylenetetrahydrofolate. Glycine + Tetrahydrofolate + NAD+ <=> 5,10-Methylenetetrahydrofolate + Ammonia + CO2 + NADH + H+ (R01221, EC 1.4.1.27). Catalysed by glycine cleavage system P protein (glycine dehydrogenase) subunit 1: D1868_04770; glycine cleavage system P protein (glycine dehydrogenase) subunit 2: D1868_04775; dihydrolipoyl dehydrogenase: D1868_04040, D1868_05395, D1868_09990, D1868_10080; glycine cleavage system T protein (aminomethyltransferase): gcvT; glycine cleavage system H protein: gcvH (D1868_04760), gcvH (D1868_09910), D1868_09915.

## Non-phosphorylative Entner-Doudoroff pathway, gluconate/galactonate => glycerate (module M00309, complete in this genome)
(1) D-Gluconic acid => 2-Dehydro-3-deoxy-D-gluconate. Reaction R01538 (D1868_08675), as in step 1 of module M00633.
(2) 2-Dehydro-3-deoxy-D-gluconate <=> D-Glyceraldehyde + Pyruvate (R08570, EC 4.1.2.55). Catalysed by 2-dehydro-3-deoxy-phosphogluconate/2-dehydro-3-deoxy-6-phosphogalactonate aldolase: D1868_10845.
(3) New starting compound: D-Galactonate => 2-Dehydro-3-deoxy-D-galactonate. Reaction R03033 (D1868_08675), as in step 4 of module M00633.
(4) 2-Dehydro-3-deoxy-D-galactonate => D-Glyceraldehyde + Pyruvate. 2-Dehydro-3-deoxy-D-galactonate <=> Pyruvate + D-Glyceraldehyde (R10616, EC 4.1.2.55). Catalysed by 2-dehydro-3-deoxy-phosphogluconate/2-dehydro-3-deoxy-6-phosphogalactonate aldolase: D1868_10845.
(5) D-Glyceraldehyde => D-Glycerate. D-Glyceraldehyde + H2O + Acceptor <=> D-Glycerate + Reduced acceptor (R10324, EC 1.2.99.8). Catalysed by glyceraldehyde dehydrogenase large subunit: D1868_10800; glyceraldehyde dehydrogenase medium subunit: D1868_10810; glyceraldehyde dehydrogenase small subunit: D1868_10805.

## Pentose phosphate pathway, archaea, fructose-6P => ribose-5P (module M00580, complete in this genome)
(1) D-Fructose 6-phosphate <=> D-arabino-Hex-3-ulose 6-phosphate. D-arabino-Hex-3-ulose 6-phosphate <=> D-Fructose 6-phosphate (R05339, EC 5.3.1.27). Catalysed by 6-phospho-3-hexuloisomerase: hxlB (D1868_01610).
(2) D-arabino-Hex-3-ulose 6-phosphate <=> D-Ribulose 5-phosphate. D-Ribulose 5-phosphate + Formaldehyde <=> D-arabino-Hex-3-ulose 6-phosphate (R05338, EC 4.1.2.43). Catalysed by 3-hexulose-6-phosphate synthase: D1868_00970.
(3) D-Ribulose 5-phosphate <=> D-Ribose 5-phosphate. D-Ribose 5-phosphate <=> D-Ribulose 5-phosphate (R01056, EC 5.3.1.6). Catalysed by ribose 5-phosphate isomerase A: rpiA (D1868_04820).

## Dicarboxylate-hydroxybutyrate cycle (module M00374, partly present)
(1) Acetyl-CoA <=> Pyruvate. 2 Reduced ferredoxin + Acetyl-CoA + CO2 + 2 H+ <=> 2 Oxidized ferredoxin + Pyruvate + CoA (R01196, EC 1.2.7.1, 1.2.7.11). Catalysed by pyruvate ferredoxin oxidoreductase alpha subunit: D1868_06300, D1868_06520; pyruvate ferredoxin oxidoreductase beta subunit: D1868_06295, D1868_06525; pyruvate ferredoxin oxidoreductase delta subunit: D1868_06305, D1868_06515; pyruvate ferredoxin oxidoreductase gamma subunit: D1868_06310, D1868_06510; 2-oxoglutarate/2-oxoacid ferredoxin oxidoreductase subunit alpha: D1868_00575; 2-oxoglutarate/2-oxoacid ferredoxin oxidoreductase subunit beta: D1868_00580, D1868_08365.
(2) Pyruvate => Phosphoenolpyruvate. ATP + Pyruvate + H2O <=> AMP + Phosphoenolpyruvate + Orthophosphate (R00199, EC 2.7.9.2). Catalysed by pyruvate, water dikinase: ppsA (D1868_04545).
(3) Phosphoenolpyruvate => Oxaloacetate. Orthophosphate + Oxaloacetate <=> H2O + Phosphoenolpyruvate + CO2 (R00345, EC 4.1.1.31). Catalysed by phosphoenolpyruvate carboxylase: D1868_09445.
(4) Oxaloacetate <=> (S)-Malate. Reaction R00342 (D1868_03445), as in step 10 of module M00009.
(5) (S)-Malate <=> Fumarate. Reaction R01082 (D1868_09820), as in step 9 of module M00009.
(6) Fumarate <=> Succinate. Reaction R02164 (D1868_10380, D1868_07320, D1868_10375, D1868_07315, D1868_10370, D1868_10365), as in step 8 of module M00009.
(7) Succinate <=> Succinyl-CoA. Reaction R00405 (sucD, D1868_00175), as in step 7 of module M00009.
(8) Succinyl-CoA => Succinate semialdehyde. Reaction R09280 (asd), as in step 10 of module M00375.
(9) Succinate semialdehyde <=> 4-Hydroxybutanoic acid. Reaction R09281 (D1868_09660), as in step 11 of module M00375.
(10) 4-Hydroxybutanoic acid => 4-Hydroxybutyryl-CoA. Reaction R09279 (D1868_09495), as in step 12 of module M00375.
(11) 4-Hydroxybutyryl-CoA <=> Crotonoyl-CoA. Reaction R10782 (D1868_09500), as in step 13 of module M00375.
(12) Crotonoyl-CoA <=> (S)-3-Hydroxybutanoyl-CoA. Reaction R03026 (D1868_09490), as in step 14 of module M00375.
(13) (S)-3-Hydroxybutanoyl-CoA <=> Acetoacetyl-CoA. Reaction R01975 (D1868_09490), as in step 15 of module M00375.
(14) Acetoacetyl-CoA <=> Acetyl-CoA. Reaction R00238 (D1868_04860, D1868_07045, D1868_07050, D1868_10290), as in step 16 of module M00375.

## Glycolysis (Embden-Meyerhof pathway), glucose => pyruvate (module M00001, partly present)
(1) alpha-D-Glucose => alpha-D-Glucose 6-phosphate. Reaction R01786 or R02189 or R09085. No gene is listed for this step.
(2) alpha-D-Glucose 6-phosphate <=> D-Fructose 6-phosphate (R13199, EC 5.3.1.9). Catalysed by glucose/mannose-6-phosphate isomerase: D1868_08090.
(3) D-Fructose 6-phosphate => D-Fructose 1,6-bisphosphate. Reaction R00756 or R05805. No gene is listed for this step.
(4) D-Fructose 1,6-bisphosphate <=> Glycerone phosphate + D-Glyceraldehyde 3-phosphate (R01068, EC 4.1.2.13). Catalysed by fructose 1,6-bisphosphate aldolase/phosphatase: D1868_01925; fructose-bisphosphate aldolase, class I: D1868_08650.
(5) Glycerone phosphate <=> D-Glyceraldehyde 3-phosphate. Reaction R01015 (tpiA), as in step 1 of module M00002.
(6) D-Glyceraldehyde 3-phosphate <=> 3-Phospho-D-glyceroyl phosphate. Reaction R01061 (D1868_04885), as in step 2 of module M00002. Alternatively: Reaction R01063 (D1868_04885), as in step 2 of module M00002.
(7) 3-Phospho-D-glyceroyl phosphate <=> 3-Phospho-D-glycerate. Reaction R01512 (pgk), as in step 3 of module M00002.
(8) 3-Phospho-D-glycerate <=> 2-Phospho-D-glycerate. Reaction R01518 (D1868_09360, D1868_02540), as in step 4 of module M00002.
(9) 2-Phospho-D-glycerate <=> Phosphoenolpyruvate. Reaction R00658 (D1868_04795), as in step 5 of module M00002.
(10) Phosphoenolpyruvate => Pyruvate. Reaction R00200 (pyk), as in step 6 of module M00002.

## Formaldehyde assimilation, serine pathway (module M00346, partly present)
(1) Glycine => L-Serine. 5,10-Methylenetetrahydrofolate + Glycine + H2O <=> Tetrahydrofolate + L-Serine (R00945, EC 2.1.2.1). Catalysed by glycine hydroxymethyltransferase: D1868_04875.
(2) L-Serine => Hydroxypyruvate. Reaction R00588. No gene is listed for this step.
(3) Hydroxypyruvate => D-Glycerate. Reaction R01388. No gene is listed for this step.
(4) D-Glycerate => 2-Phospho-D-glycerate. D-Glycerate + ATP <=> 2-Phospho-D-glycerate + ADP (R08572, EC 2.7.1.165). Catalysed by glycerate 2-kinase: D1868_09770.
(5) 2-Phospho-D-glycerate <=> Phosphoenolpyruvate. Reaction R00658 (D1868_04795), as in step 5 of module M00002.
(6) Phosphoenolpyruvate => Oxaloacetate. Reaction R00345 (D1868_09445), as in step 3 of module M00374.
(7) Oxaloacetate <=> (S)-Malate. Reaction R00342 (D1868_03445), as in step 10 of module M00009.
(8) (S)-Malate => L-Malyl-CoA. Reaction R01256. No gene is listed for this step.
(9) L-Malyl-CoA <=> Glyoxylate. Reaction R00473. No gene is listed for this step.
(10) Glyoxylate => Glycine. Reaction R00588. No gene is listed for this step.

## Pentose phosphate pathway, non-oxidative phase, fructose-6P => ribose-5P (module M00007, partly present)
(1) D-Fructose 6-phosphate + D-Glyceraldehyde 3-phosphate <=> D-Erythrose 4-phosphate + D-Xylulose 5-phosphate (R01067, EC 2.2.1.1). Catalysed by transketolase: D1868_08210, D1868_08215.
(2) D-Erythrose 4-phosphate + D-Fructose 6-phosphate <=> Sedoheptulose 7-phosphate + D-Glyceraldehyde 3-phosphate. Reaction R08575. No gene is listed for this step.
(3) Sedoheptulose 7-phosphate + D-Glyceraldehyde 3-phosphate <=> D-Ribose 5-phosphate + D-Xylulose 5-phosphate (R01641, EC 2.2.1.1). Catalysed by transketolase: D1868_08210, D1868_08215.
(4) D-Xylulose 5-phosphate <=> D-Ribulose 5-phosphate. Reaction R01529. No gene is listed for this step.
(5) D-Ribulose 5-phosphate <=> D-Ribose 5-phosphate. Reaction R01056 (rpiA), as in step 3 of module M00580.

## Further reactions
(2S)-Ethylmalonyl-CoA <=> (2R)-Ethylmalonyl-CoA (R09979, EC 5.1.99.1). Catalysed by methylmalonyl-CoA/ethylmalonyl-CoA epimerase: mce.
D-Fructose 1,6-bisphosphate => D-Fructose 6-phosphate. D-Fructose 1,6-bisphosphate + H2O <=> D-Fructose 6-phosphate + Orthophosphate (R00762, EC 3.1.3.11). Catalysed by fructose 1,6-bisphosphate aldolase/phosphatase: D1868_01925.
D-Erythrose 4-phosphate + Glycerone phosphate => Sedoheptulose 1,7-bisphosphate. Sedoheptulose 1,7-bisphosphate <=> Glycerone phosphate + D-Erythrose 4-phosphate (R01829, EC 4.1.2.13). Catalysed by fructose-bisphosphate aldolase, class I: D1868_08650.
(S)-Malate <=> Pyruvate. (S)-Malate + NAD+ <=> Pyruvate + CO2 + NADH + H+ (R00214, EC 1.1.1.38). Catalysed by malate dehydrogenase (oxaloacetate-decarboxylating): D1868_01705.
Coenzyme M 7-mercaptoheptanoylthreonine-phosphate heterodisulfide => Coenzyme B + Coenzyme M. Coenzyme B + Coenzyme M + 2 Oxidized ferredoxin <=> Coenzyme M 7-mercaptoheptanoylthreonine-phosphate heterodisulfide + 2 Reduced ferredoxin + 2 H+ (R11931, EC 1.8.7.3). Catalysed by heterodisulfide reductase subunit A2: D1868_10020; heterodisulfide reductase subunit B2: D1868_10015, D1868_10035; heterodisulfide reductase subunit C2: D1868_10010, D1868_10030.
Coenzyme M 7-mercaptoheptanoylthreonine-phosphate heterodisulfide => Coenzyme B + Coenzyme M. Coenzyme B + Coenzyme M + 2 Coenzyme F420 + 2 Reduced ferredoxin + 2 H+ <=> Coenzyme M 7-mercaptoheptanoylthreonine-phosphate heterodisulfide + 2 Reduced coenzyme F420 + 2 Oxidized ferredoxin (R11928, EC 1.8.98.4). Catalysed by heterodisulfide reductase subunit A2: D1868_10020; heterodisulfide reductase subunit B2: D1868_10015, D1868_10035; heterodisulfide reductase subunit C2: D1868_10010, D1868_10030.
Coenzyme M 7-mercaptoheptanoylthreonine-phosphate heterodisulfide => Coenzyme B + Coenzyme M. Coenzyme B + Coenzyme M + 2 Reduced ferredoxin + 2 H+ <=> Coenzyme M 7-mercaptoheptanoylthreonine-phosphate heterodisulfide + 2 Oxidized ferredoxin + 2 Hydrogen (R11943, EC 1.8.98.5). Catalysed by heterodisulfide reductase subunit A2: D1868_10020; heterodisulfide reductase subunit B2: D1868_10015, D1868_10035; heterodisulfide reductase subunit C2: D1868_10010, D1868_10030.
Coenzyme M 7-mercaptoheptanoylthreonine-phosphate heterodisulfide => Coenzyme B + Coenzyme M. Coenzyme B + Coenzyme M + 2 Reduced ferredoxin + 2 CO2 + 2 H+ <=> Coenzyme M 7-mercaptoheptanoylthreonine-phosphate heterodisulfide + 2 Oxidized ferredoxin + 2 Formate (R11944, EC 1.8.98.6). Catalysed by heterodisulfide reductase subunit A2: D1868_10020; heterodisulfide reductase subunit B2: D1868_10015, D1868_10035; heterodisulfide reductase subunit C2: D1868_10010, D1868_10030.
Acetate => Acetyl-CoA. ATP + Acetate + CoA <=> AMP + Diphosphate + Acetyl-CoA (R00235, EC 6.2.1.1). Catalysed by acetyl-CoA synthetase: acs (D1868_04420), D1868_07065, D1868_07580, D1868_09255.
3-Phospho-D-glycerate => 3-Phosphonooxypyruvate. 3-Phospho-D-glycerate + NAD+ <=> 3-Phosphonooxypyruvate + NADH + H+ (R01513, EC 1.1.1.95). Catalysed by D-3-phosphoglycerate dehydrogenase / 2-oxoglutarate reductase: D1868_04640.
D-Ribose 5-phosphate <=> 5-Phospho-alpha-D-ribose 1-diphosphate. ATP + D-Ribose 5-phosphate <=> AMP + 5-Phospho-alpha-D-ribose 1-diphosphate (R01049, EC 2.7.6.1). Catalysed by ribose-phosphate pyrophosphokinase: D1868_00240.
2-Oxoglutarate <=> L-Glutamate. L-Glutamate + NADP+ + H2O <=> 2-Oxoglutarate + Ammonia + NADPH + H+ (R00248, EC 1.4.1.3). Catalysed by glutamate dehydrogenase (NAD(P)+): D1868_08080.
Pyruvate => Acetyl-CoA. Pyruvate + CoA + NAD+ <=> Acetyl-CoA + CO2 + NADH + H+ (R00209, EC 1.2.1.104). Catalysed by dihydrolipoyl dehydrogenase: D1868_04040, D1868_05395, D1868_09990, D1868_10080.
2-Oxoglutarate => Succinyl-CoA. 2-Oxoglutarate + CoA + NAD+ <=> Succinyl-CoA + CO2 + NADH + H+ (R08549, EC 1.2.1.105). Catalysed by dihydrolipoyl dehydrogenase: D1868_04040, D1868_05395, D1868_09990, D1868_10080.
alpha-D-Glucose 6-phosphate <=> beta-D-Fructose 6-phosphate (R02740, EC 5.3.1.9). Catalysed by glucose/mannose-6-phosphate isomerase: D1868_08090.
L-Serine => Ammonia + Pyruvate. L-Serine <=> Pyruvate + Ammonia (R00220, EC 4.3.1.19). Catalysed by threonine dehydratase: D1868_01810.
D-Glucose + NADP+ <=> D-Glucono-1,5-lactone + NADPH + H+ (R07147, EC 1.1.1.359). Catalysed by aldose 1-dehydrogenase [NAD(P)+]: D1868_03195.

## Modules complete in this genome
Non-phosphorylative Entner-Doudoroff pathway, gluconate/galactonate => glycerate (M00309)
Citrate cycle, first carbon oxidation, oxaloacetate => 2-oxoglutarate (M00010)
Citrate cycle, second carbon oxidation, 2-oxoglutarate => oxaloacetate (M00011)
Glycolysis, core module involving three-carbon compounds (M00002)
PRPP biosynthesis, ribose-5P => PRPP (M00005)
Hydroxypropionate-hydroxybutylate cycle (M00375)
Citrate cycle (TCA cycle, Krebs cycle) (M00009)
Propanoyl-CoA metabolism, propanoyl-CoA => succinyl-CoA (M00741)
Glycine cleavage system (M00621)
Semi-phosphorylative Entner-Doudoroff pathway, gluconate/galactonate => glycerate-3P (M00633)
Pentose phosphate pathway, archaea, fructose-6P => ribose-5P (M00580)
CAM (Crassulacean acid metabolism), dark (M00168)
Pyruvate oxidation, pyruvate => acetyl-CoA (M00307)
Methylcitrate cycle (M00982)
